Inositol phosphate metabolism in Salmonella enterica subsp enterica serovar Enteritidis str 58 6482
Subsystem of AGORA2 Salmonella enterica subsp enterica serovar Enteritidis str 58 6482, a genome-scale metabolic model of Salmonella enterica subsp enterica serovar Enteritidis str 58 6482, version 2.01. It holds 3 reactions and 1 gene.

reaction | equation | compartment | EC | gene rule | PMID
Myo-Inositol 1-Phosphatase | H2O + 1D-myo-inositol 1-phosphate(2-) => myo-inositol + phosphate | cytosol | 3.1.3.25 | SEEE6482_RS38075 | -
Myo-Inositol 3-Phosphatase | H2O + 1D-myo-inositol 3-phosphate(2-) => myo-inositol + phosphate | cytosol | 3.1.3.25 | SEEE6482_RS38075 | -
Myo-Inositol 4-Phosphatase | H2O + 1D-myo-inositol 4-phosphate(2-) => myo-inositol + phosphate | cytosol | 3.1.3.25 | SEEE6482_RS38075 | -